Pathway: Degradation of aromatic compounds - Neophocaena asiaeorientalis asiaeorientalis (Yangtze finless porpoise)
KEGG pathway nasi01220
Organism: Neophocaena asiaeorientalis asiaeorientalis (Yangtze finless porpoise) (Eukaryotes > Animals > Mammals > Artiodactyla)
Projected from a reference pathway through KEGG orthologs, so not all of it need apply to this organism.
Class: Pathway map

Reactions:
- epsilon-Caprolactone => 6-Hydroxyhexanoic acid. epsilon-Caprolactone + H2O <=> 6-Hydroxyhexanoic acid (R03751, EC 3.1.1.17). Catalysed by gluconolactonase: RGN (112398811).
- 6-Hydroxyhexanoic acid => Adipate semialdehyde. 6-Hydroxyhexanoic acid + NADP+ <=> Adipate semialdehyde + NADPH + H+ (R05231, EC 1.1.1.2). Catalysed by alcohol dehydrogenase (NADP+): AKR1A1 (112400437).
- 1-Hydroxymethylnaphthalene => 1-Naphthaldehyde. 1-Hydroxymethylnaphthalene + NAD+ <=> 1-Naphthaldehyde + NADH + H+ (R06917, EC 1.1.1.1). Catalysed by S-(hydroxymethyl)glutathione dehydrogenase / alcohol dehydrogenase: 112393724, 112406290.
- (2-Naphthyl)methanol => 2-Naphthaldehyde. (2-Naphthyl)methanol + NAD+ <=> 2-Naphthaldehyde + NADH + H+ (R06927, EC 1.1.1.1). Catalysed by S-(hydroxymethyl)glutathione dehydrogenase / alcohol dehydrogenase: 112393724, 112406290.
